# Sulfur metabolism - Thermotoga sp. Cell2
KEGG pathway thz00920
Organism: Thermotoga sp. Cell2 (Prokaryotes > Bacteria > Thermotogota > Thermotoga)
Projected from a reference pathway through KEGG orthologs, so not all of it need apply to this organism.
Only part of this genome's gene assignments is listed here.
Class: Metabolism > Energy metabolism

Cysteine biosynthesis, serine => cysteine (module M00021, complete in this genome):
Step 1: L-Serine => O-Acetyl-L-serine. L-Serine + Acetyl-CoA <=> O-Acetyl-L-serine + CoA (R00586, EC 2.3.1.30). Catalysed by serine O-acetyltransferase: CELL2_01380.
Step 2: O-Acetyl-L-serine + Hydrogen sulfide => L-Cysteine. O-Acetyl-L-serine + Hydrogen sulfide <=> L-Cysteine + Acetate (R00897, EC 2.5.1.47). Catalysed by cysteine synthase: CELL2_01385.

Further reactions:
* 3'-Phosphoadenylyl sulfate => Adenylyl sulfate. 3'-Phosphoadenylyl sulfate + H2O <=> Adenylyl sulfate + Orthophosphate (R00508, EC 3.1.3.7). Catalysed by bifunctional oligoribonuclease and PAP phosphatase NrnA: CELL2_06300.
* L-Homoserine => O-Succinyl-L-homoserine. Succinyl-CoA + L-Homoserine <=> CoA + O-Succinyl-L-homoserine (R01777, EC 2.3.1.46). Catalysed by homoserine O-succinyltransferase/O-acetyltransferase: CELL2_00245.

Modules complete in this genome:
* Cysteine biosynthesis, serine => cysteine (M00021)
